A KEGG organism pathway
Organism: Chlamydia trachomatis G/9301 (Prokaryotes > Bacteria > Chlamydiota > Chlamydia)
The steps and any description are KEGG's general ones. This genome's genes are matched to them by orthology.

[Interactions and regulation (reference wiring, genes placed by orthology)]
D-Glucose 6-phosphate is linked to CTG9301_02860 [uhpC] (relation type not given).
Acetoacetate is linked to CTG9301_02445 [atoS] (relation type not given).
CTG9301_02445 [atoS] activates CTG9301_02450 [atoC] by phosphorylation.

[Genes]
CTG9301_04385: serine protease [K04771; EC 3.4.21.107]
CTG9301_00320: RNA polymerase sigma factor sigma-28 [K02405]
dnaA (CTG9301_01410): chromosomal replication initiation protein [K02313]
CTG9301_01285: chromosomal replication initiation protein [K02313]
CTG9301_02860: putative sugar phosphate permease [K07783]
CTG9301_02445: two component regulator, histidine kinase [K07710; EC 2.7.13.3]
CTG9301_02450: two component system response regulator [K07714]
CTG9301_03215: RNA polymerase factor sigma-54 [K03092]
CTG9301_00070: cytochrome d ubiquinol oxidase subunit I [K00425; EC 7.1.1.7]
CTG9301_00075: cytochrome d ubiquinol oxidase subunit II [K00426; EC 7.1.1.7]

The pathway described above: Two-component system - Chlamydia trachomatis G/9301
KEGG pathway ctv02020
Class: Environmental Information Processing > Signal transduction
